Reactions with no subsystem in Mycobacterium tuberculosis H37Rv (part 1 of 3)
Subsystem of GSMN_TB-Vtr (MEWorkbench/biocomponents), a genome-scale metabolic model of Mycobacterium tuberculosis H37Rv. It holds 723 reactions and 707 genes.

reaction | equation | compartment | EC | gene rule | PMID
R8 | F1P => DHAP + T3 | cytosol | - | fba [Rv0363c] | -
R44 | FDP <=> DHAP + G3P | cytosol | - | fba [Rv0363c] | -
R45 | DHAP <=> G3P | cytosol | - | tpi [Rv1438] | -
R46 | G3P + NAD + PI <=> 13PDG + NADH | cytosol | - | gap [Rv1436] | -
R48 | 13PDG + ADP <=> 3PG + ATP | cytosol | - | pgk [Rv1437] | -
R49 | 3PG <=> 2PG | cytosol | - | gpm2 [Rv3214] or gpm1 [Rv0489] | -
R50 | 2PG <=> PEP | cytosol | - | eno [Rv1023] | -
R51 | PEP + ADP => ATP + PYR | cytosol | - | pykA [Rv1617] | -
R52 | LIPO + PYR + 0.001 THI => ADLIPO + CO2 | cytosol | - | aceE [Rv2241] | -
R53 | ADLIPO + COA <=> ACCOA + DLIPO | cytosol | - | dlaT [Rv2215] | -
R55 | OA + ACCOA => CIT + COA | cytosol | - | gltA2 [Rv0896] or citA [Rv0889c] or prpC [Rv1131] | -
R56 | CIT <=> CISACONITATE | cytosol | - | acn [Rv1475c] | -
R57 | CISACONITATE <=> ICIT | cytosol | - | acn [Rv1475c] | -
R58 | ICIT + NADP => AKG + NADPH + CO2 | cytosol | - | icd1 [Rv3339c] or icd2 [Rv0066c] | -
R61 | AKG => SUCCSAL + CO2 | cytosol | - | Rv1248c or menD [Rv0555] | -
R136 | GABA + AKG <=> SUCCSAL + GLU | cytosol | - | gabT [Rv2589] | -
R135 | GLU => GABA + CO2 | cytosol | - | gadB [Rv3432c] | -
R149 | ILE + AKG <=> GLU + OMVAL | cytosol | - | ilvE [Rv2210c] | -
R190 | TYR + AKG <=> 4HPP + GLU | cytosol | - | aspB [Rv3565] or aspC [Rv0337c] | -
R191 | 4HPP + O2 => HOMOGEN + CO2 | cytosol | - | MT1364 | -
R192 | HOMOGEN + O2 => MACAC | cytosol | - | unknown gene | -
R193 | MACAC <=> FUACAC | cytosol | - | unknown gene | -
R194 | FUACAC => FUM + ACTAC | cytosol | - | unknown gene | -
R166 | ACTAC + COA + ATP => AMP + AACCOA + PPi | cytosol | - | unknown gene | -
R167 | SUCCOA + ACTAC <=> SUCC + AACCOA | cytosol | - | scoA [Rv2504c] and scoB [Rv2503c] | -
R63 | SUCCOA + ADP + PI <=> SUCC + COA + ATP | cytosol | - | sucD [Rv0952] and sucC [Rv0951] | -
R122 | MK + SUCC <=> MKH2 + FUM | cytosol | - | sdhA [Rv3318] and sdhB [Rv3319] and sdhC [Rv3316] and sdhD [Rv3317] | -
R64 | FUM <=> MAL | cytosol | - | fum [Rv1098c] | -
R65 | MAL + NAD <=> OA + NADH | cytosol | - | mdh [Rv1240] | -
R82 | PROPIONYLCOA + OA => 2METHYLCITRATE + COA | cytosol | - | prpC [Rv1131] | -
R83 | 2METHYLCITRATE => 2METHYLCISACONITATE | cytosol | - | prpD [Rv1130] | -
R84 | 2METHYLCISACONITATE => METHYLISOCITRATE | cytosol | - | acn [Rv1475c] | -
R85 | METHYLISOCITRATE => SUCC + PYR | cytosol | - | icl1 [Rv0467] or (aceAa [Rv1915] and aceAb [Rv1916]) | -
R69 | PYR + ATP + PI => PEP + AMP + PPi | cytosol | - | ppdK [Rv1127c] | -
R101 | GDP + PEP + CO2 <=> OA + GTP | cytosol | - | pckA [Rv0211] | -
R225 | OA + GLU <=> ASP + AKG | cytosol | - | aspB [Rv3565] or aspC [Rv0337c] | -
R140 | HYDROXYGLU + AKG => HYDROXYAKG + GLU | cytosol | - | unknown gene | -
R195 | AKG + PHE <=> PHPYR + GLU | cytosol | - | aspB [Rv3565] or aspC [Rv0337c] | -
R196 | GLU + NH3 + ATP => GLN + ADP + PI | cytosol | - | glnA1 [Rv2220] or glnA3 [Rv1878] or glnA4 [Rv2860c] | -
R197 | GLN + AKG + NADH <=> 2 GLU + NAD | cytosol | - | gltB [Rv3859c] and gltD [Rv3858c] | -
R198 | NH3 + AKG + NADPH <=> GLU + NADP | cytosol | - | gdh [Rv2476c] | -
R199 | GLU + ATP => GLUP + ADP | cytosol | - | proB [Rv2439c] | -
R200 | NADPH + GLUP => GLUGSAL + NADP + PI | cytosol | - | proA [Rv2427c] | -
R201 | GLUGSAL <=> P5C | cytosol | - | unknown gene | -
R139 | P5C + NAD => HYDROXYGLU + NADH | cytosol | - | rocA [Rv1187] | -
R142 | P5C + NAD => GLU + NADH | cytosol | - | rocA [Rv1187] | -
R203 | GLU + ACCOA <=> NAGLU + COA | cytosol | - | argA [Rv2747] | -
R204 | NAGLU + ATP => NAGLUP + ADP | cytosol | - | argB [Rv1654] | -
R205 | NADPH + NAGLUP => NAGLUS + NADP + PI | cytosol | - | argC [Rv1652] | -
R206 | NAGLUS + GLU => NAORN + AKG | cytosol | - | argD [Rv1655] | -
R144 | ORN + AKG => GLUGSAL + GLU | cytosol | - | Rv2321c or Rv2322c | -
R207 | NAORN + GLU <=> NAGLU + ORN | cytosol | - | argJ [Rv1653] | -
R145 | CAP + ORN => PI + CITR | cytosol | - | argF [Rv1656] | -
R209 | ASP + CITR + ATP => AMP + ARGSUCC + PPi | cytosol | - | argG [Rv1658] | -
R210 | ARGSUCC => ARG + FUM | cytosol | - | argH [Rv1659] | -
R143 | ARG => NH3 + CITR | cytosol | - | arcA [Rv1001] | -
PROT | 0.389 ILE + 0.832 VAL + 0.173 MET + 1.324 ALA + 0.208 HIS + 0.192 LYS + 0.899 LEU + 0.696 ARG + 0.537 ASP + 0.541 SER + 0.429 GLU + 0.283 GLN + 0.556 THR + 0.132 TRP + 0.187 TYR + 0.094 CYS + 0.213 ASN + 40.74 ATP + 0.958 GLY + 0.56 PRO + 0.26 PHE => Protein | cytosol | - | unknown gene | -
BIOMASSe | 0.214 Protein + 0.036 RNA + 0.022 DNA + 0.05 SMALLMOLECULES + 0.006 PE + 0.016 TAGbio + 0.04 PIMS + 0.186 LAM + 0.208 MAPC + 0.035 P-L-GLX + 47 ATP => BIOMASS + 47 ADP + 47 PI | cytosol | - | unknown gene | -
R123 | FAD + SUCC <=> FADH2 + FUM | cytosol | - | (sdhA [Rv3318] and sdhB [Rv3319] and sdhC [Rv3316] and sdhD [Rv3317]) or (frdA [Rv1552] and frdB [Rv1553] and frdC [Rv1554] and frdD [Rv1555]) | -
R320 | SAICAR <=> FUM + AICAR | cytosol | - | purB [Rv0777] | -
R321 | FTHF + AICAR <=> PRFICA + THF | cytosol | - | purH [Rv0957] | -
R322 | PRFICA <=> IMP | cytosol | - | purH [Rv0957] | -
R349 | ASP + IMP + GTP => GDP + ASUC + PI | cytosol | - | purA [Rv0357c] | -
R350 | ASUC <=> FUM + AMP | cytosol | - | purB [Rv0777] | -
R362 | ASP + FUM => SUCC + ISUCC | cytosol | - | nadB [Rv1595] | -
R175 | ISUCC => OA + NH3 | cytosol | - | unknown gene | -
R364 | DHAP + ISUCC => QA + PI | cytosol | - | nadA [Rv1594] | -
R365 | QA + PRPP => NACN + PPi + CO2 | cytosol | - | nadC [Rv1596] | -
R368 | NACN + ATP => NAAD + PPi | cytosol | - | nadD [Rv2421c] | -
R369 | NH3 + NAAD + ATP => AMP + NAD + PPi | cytosol | - | nadE [Rv2438c] | -
R370 | GLN + NAAD + ATP => AMP + GLU + NAD + PPi | cytosol | - | nadE [Rv2438c] | -
R214 | GLU + OMVAL <=> VAL + AKG | cytosol | - | ilvE [Rv2210c] | -
R219 | GLU + OXOMETHYLPENTANOATE <=> ILE + AKG | cytosol | - | ilvE [Rv2210c] | -
R224 | MOP + GLU <=> LEU + AKG | cytosol | - | ilvE [Rv2210c] | -
R235 | SAOPIM + GLU <=> SDAPIM + AKG | cytosol | - | argD [Rv1655] or dapC [Rv0858c] | -
R248 | GLU + PHP <=> 3PSER + AKG | cytosol | - | serC [Rv0884c] | -
R249 | 3PSER => SER + PI | cytosol | - | serB2 [Rv3042c] | -
R185 | SER + THF <=> METTHF + GLY | cytosol | - | glyA1 [Rv1093] or glyA2 [Rv0070c] | -
R186 | GLY + LIPOYLPROTEIN => SAP + CO2 | cytosol | - | gcvB [Rv1832] | -
R184 | SAP + THF => NH3 + METTHF + DHLIPOYLPROTEIN | cytosol | - | gcvT [Rv2211c] | -
R187 | NAD + DHLIPOYLPROTEIN <=> NADH + LIPOYLPROTEIN | cytosol | - | lpdC [Rv0462] or lpdA [Rv3303c] | -
R106 | NADP + METTHF <=> METHF + NADPH | cytosol | - | folD [Rv3356c] | -
R107 | METHF <=> FTHF | cytosol | - | folD [Rv3356c] | -
R315 | FTHF + GAR => FGAR + THF | cytosol | - | purN [Rv0956] | -
R316 | FGAR + GLN + ATP => GLU + FGAM + ADP + PI | cytosol | - | purL [Rv0803] | -
R317 | FGAM + ATP => AIR + ADP + PI | cytosol | - | purM [Rv0809] | -
R318 | AIR + HCO3 + ATP => CAIR + ADP + PI | cytosol | - | purK [Rv3276c] | -
R319 | CAIR + ASP + ATP => SAICAR + ADP + PI | cytosol | - | purC [Rv0780] | -
R467 | AIR => AHMMP | cytosol | - | thiC [Rv0423c] | -
R468 | AHMMP + ATP => AMPMP + ADP | cytosol | - | thiD [Rv0422c] | -
R469 | AMPMP + ATP => MAHMPPP + ADP | cytosol | - | thiD [Rv0422c] | -
R472 | MAHMPPP + MPET => THIP + PPi | cytosol | - | thiE [Rv0414c] | -
R473 | THIP => THI + PI | cytosol | - | unknown gene | -
R93 | X5P + R5P + 0.001 THI => G3P + S7P | cytosol | - | tkt [Rv1449c] | -
R94 | G3P + S7P + 0.001 THI => X5P + R5P | cytosol | - | tkt [Rv1449c] | -
R91 | RL5P <=> R5P | cytosol | - | rpiB [Rv2465c] | -
R92 | R1P <=> R5P | cytosol | - | pgmA [Rv3068c] | -
R287 | R5P + ATP <=> PRPP + AMP | cytosol | - | prsA [Rv1017c] | -
R261 | PRPP + ATP => PRBATP + PPi | cytosol | - | hisG [Rv2121c] | -
R262 | PRBATP => PRBAMP + PPi | cytosol | - | hisE [Rv2122c] | -
R263 | PRBAMP => PRFP | cytosol | - | hisI [Rv1606] | -
R264 | PRFP => PRLP | cytosol | - | hisA [Rv1603] | -
R265 | GLN + PRLP => GLU + DIMGP + AICAR | cytosol | - | hisH [Rv1602] | -
R266 | DIMGP => IMACP | cytosol | - | hisB [Rv1601] | -
R267 | IMACP + GLU <=> HISOLP + AKG | cytosol | - | hisC2 [Rv3772] or hisC1 [Rv1600] | -
R284 | PHPYR + GLU <=> AKG + PHE | cytosol | - | aspB [Rv3565] or aspC [Rv0337c] | -
R286 | 4HPP + GLU <=> TYR + AKG | cytosol | - | aspB [Rv3565] or aspC [Rv0337c] | -
R413 | AKG + ICHOR => PYR + SHCHC + CO2 | cytosol | - | menD [Rv0555] | -
R70 | LAC + NAD <=> PYR + NADH | cytosol | - | serA2 [Rv0728c] | -
R71 | LLAC + NAD <=> PYR + NADH | cytosol | - | lldD2 [Rv1872c] or Rv0694 | -
R100 | PYR + BIOTIN-CO2 => OA + 0.999 BIOT | cytosol | - | pca [Rv2967c] | -
R426 | BIOT + ATP => BIOTIN-BCCP + AMP + PPi | cytosol | - | birA [Rv3279c] | -
R427 | BIOTIN-BCCP + HCO3 + ATP => BIOTIN-CO2 + ADP + PI | cytosol | - | accA1 [Rv2501c] or accA2 [Rv0973c] or accA3 [Rv3285] | -
R156 | PROPIONYLCOA + BIOTIN-CO2 => SMMALONYLCOA + 0.999 BIOT | cytosol | - | accD3 [Rv0904c] or accD1 [Rv2502c] or accD2 [Rv0974c] or accD3 [Rv0904c] or accD4 [Rv3799c] or accD5 [Rv3280] or accD6 [Rv2247] | -
R80 | SMMALONYLCOA => PROPIONYLCOA + CO2 | cytosol | - | accD2 [Rv0974c] or accD5 [Rv3280] | -
R78 | PROPIONYLP + COA <=> PROPIONYLCOA + PI | cytosol | - | pta [Rv0408] | -
R86 | PROPIONYLCOA + MK => ACRCOA + MKH2 | cytosol | - | fadE23 [Rv3140] | -
R114 | MKH2 + NO3 + 0.001 MOLYBDENUM => MK + NO2 + 2 H | cytosol | - | (narG [Rv1161] and narH [Rv1162] and narI [Rv1164] and narJ [Rv1163]) or narX [Rv1736c] | -
R4 | GL3P + MK => DHAP + MKH2 | cytosol | - | glpD2 [Rv3302c] or glpD1 [Rv2249c] | -
R591 | DHAP + NADH <=> NAD + GL3P | cytosol | - | gpdA2 [Rv2982c] or Rv0564 | -
R583 | 0.2 HEXADECANOYL-COA + 0.1 9-HEXADECENOYL-COA + 0.1 OCTADECANOYL-COA + 0.1 9-OCTADECENOYL-COA + 0.1 EICOSANOYL-COA + 0.1 TETRACOSANOYL-COA + 0.1 HEXACOSANOYL-COA + 0.1 NONADECANOYL-COA + 0.1 PENTADECANOYL-COA + GL3P => AGL3P + COA | cytosol | - | plsB2 [Rv2482c] or plsB1 [Rv1551] | -
R587 | AGL3P + 0.2 HEXADECANOYL-COA + 0.1 9-HEXADECENOYL-COA + 0.1 OCTADECANOYL-COA + 0.1 9-OCTADECENOYL-COA + 0.1 EICOSANOYL-COA + 0.1 TETRACOSANOYL-COA + 0.1 HEXACOSANOYL-COA + 0.1 NONADECANOYL-COA + 0.1 PENTADECANOYL-COA => PA + COA | cytosol | - | plsC [Rv2483c] or Rv2182c | -
R571 | PA => DAG + PI | cytosol | - | unknown gene | -
R573 | DAG => MAG + 0.2 HEXADECANOATE + 0.1 OCTADECANOATE + 0.1 9-OCTADECENOATE + 0.1 EICOSANOATE + 0.1 tetracosanoate + 0.1 HEXACOSANOATE + 0.1 PENTADECANOATE + 0.1 NONADECANOATE | cytosol | - | unknown gene | -
R544 | 9-OCTADECENOATE + COA + ATP => 9-OCTADECENOYL-COA + AMP + PPi | cytosol | - | fadD34 [Rv0035] or fadD10 [Rv0099] or fadD7 [Rv0119] or fadD5 [Rv0166] or fadD4 [Rv0214] or fadD2 [Rv0270] or Rv0275c or fadD30 [Rv0404] or fadD8 [Rv0551c] or Rv0852 or fadD14 [Rv1058] or fadD21 [Rv1185c] or fadD36 [Rv1193] or fadD6 [Rv1206] or mbtM [Rv1345] or fadD12 [Rv1427c] or fadD25 [Rv1521] or fadD24 [Rv1529] or fadD1 [Rv1750c] or fadD31 [Rv1925] or fadD15 [Rv2187] or fadD35 [Rv2505c] or fadD9 [Rv2590] or fadD26 [Rv2930] or fadD28 [Rv2941] or fadD22 [Rv2948c] or fadD29 [Rv2950c] or fadD13 [Rv3089] or fadD17 [Rv3506] or fadD18 [Rv3513c] or fadD19 [Rv3515c] or fadD3 [Rv3561] or fadD32 [Rv3801c] or fadD23 [Rv3826] | -
R514 | 9-OCTADECENOYL-ACP + COA <=> 9-OCTADECENOYL-COA + ACP | cytosol | - | (fabD [Rv2243] or fabD2 [Rv0649]) and acpM [Rv2244] | -
R565 | 9-OCTADECENOYL-COA + FAD + NAD + COA => 9-HEXADECENOYL-COA + FADH2 + NADH + ACCOA | cytosol | - | (fadE1 [Rv0131c] or fadE2 [Rv0154c] or Rv0215c or fadE4 [Rv0231] or fadE5 [Rv0244c] or fadE6 [Rv0271c] or fadE7 [Rv0400c] or fadE9 [Rv0752c] or fadE10 [Rv0873] or fadE12 [Rv0972c] or fadE13 [Rv0975c] or mbtN [Rv1346] or fadE15 [Rv1467c] or fadE16 [Rv1679] or fadE18 [Rv1933c] or fadE17 [Rv1934c] or fadE20 [Rv2724c] or fadE21 [Rv2789c] or fadE22 [Rv3061c] or fadE24 [Rv3139] or fadE23 [Rv3140] or fadE25 [Rv3274c] or fadE26 [Rv3504] or fadE27 [Rv3505] or fadE29 [Rv3543c] or fadE28 [Rv3544c] or fadE30 [Rv3560c] or fadE31 [Rv3562] or fadE32 [Rv3563] or fadE33 [Rv3564] or fadE34 [Rv3573c] or fadE36 [Rv3761c] or fadE35 [Rv3797] or fadE8 [Rv0672] or fadE19 [Rv2500c]) and (echA1 [Rv0222] or echA2 [Rv0456c] or echA3 [Rv0632c] or echA4 [Rv0673] or echA5 [Rv0675] or echA7 [Rv0971c] or echA8 [Rv1070c] or echA9 [Rv1071c] or echA11 [Rv1141c] or echA10 [Rv1142c] or echA12 [Rv1472] or echA13 [Rv1935c] or echA14 [Rv2486] or echA15 [Rv2679] or echA16 [Rv2831] or echA17 [Rv3039c] or echA19 [Rv3516] or echA20 [Rv3550] or echA21 [Rv3774] or echA6 [Rv0905] or Rv3374 or echA18 [Rv3373]) and (fadB2 [Rv0468] or fadB3 [Rv1715] or fadB5 [Rv1912c] or fadB4 [Rv3141]) and (fadA2 [Rv0243] or fadA3 [Rv1074c] or fadA5 [Rv3546] or fadA6 [Rv3556c] or fadA4 [Rv1323] or Rv0859) | -
R512 | 9-HEXADECENOYL-ACP + COA <=> 9-HEXADECENOYL-COA + ACP | cytosol | - | (fabD [Rv2243] or fabD2 [Rv0649]) and acpM [Rv2244] | -
R566 | 9-HEXADECENOYL-COA + FAD + NAD + COA => CIS-DELTA-5-TETRADECANOYL-COA + FADH2 + NADH + ACCOA | cytosol | - | (fadE1 [Rv0131c] or fadE2 [Rv0154c] or Rv0215c or fadE4 [Rv0231] or fadE5 [Rv0244c] or fadE6 [Rv0271c] or fadE7 [Rv0400c] or fadE9 [Rv0752c] or fadE10 [Rv0873] or fadE12 [Rv0972c] or fadE13 [Rv0975c] or mbtN [Rv1346] or fadE15 [Rv1467c] or fadE16 [Rv1679] or fadE18 [Rv1933c] or fadE17 [Rv1934c] or fadE20 [Rv2724c] or fadE21 [Rv2789c] or fadE22 [Rv3061c] or fadE24 [Rv3139] or fadE23 [Rv3140] or fadE25 [Rv3274c] or fadE26 [Rv3504] or fadE27 [Rv3505] or fadE29 [Rv3543c] or fadE28 [Rv3544c] or fadE30 [Rv3560c] or fadE31 [Rv3562] or fadE32 [Rv3563] or fadE33 [Rv3564] or fadE34 [Rv3573c] or fadE36 [Rv3761c] or fadE35 [Rv3797] or fadE8 [Rv0672] or fadE19 [Rv2500c]) and (echA1 [Rv0222] or echA2 [Rv0456c] or echA3 [Rv0632c] or echA4 [Rv0673] or echA5 [Rv0675] or echA7 [Rv0971c] or echA8 [Rv1070c] or echA9 [Rv1071c] or echA11 [Rv1141c] or echA10 [Rv1142c] or echA12 [Rv1472] or echA13 [Rv1935c] or echA14 [Rv2486] or echA15 [Rv2679] or echA16 [Rv2831] or echA17 [Rv3039c] or echA19 [Rv3516] or echA20 [Rv3550] or echA21 [Rv3774] or echA6 [Rv0905] or Rv3374 or echA18 [Rv3373]) and (fadB2 [Rv0468] or fadB3 [Rv1715] or fadB5 [Rv1912c] or fadB4 [Rv3141]) and (fadA2 [Rv0243] or fadA3 [Rv1074c] or fadA5 [Rv3546] or fadA6 [Rv3556c] or fadA4 [Rv1323] or Rv0859) | -
R76 | COA + ACETYLP <=> ACCOA + PI | cytosol | - | pta [Rv0408] | -
R103 | GLX + ACCOA => MAL + COA | cytosol | - | glcB [Rv1837c] | -
R72 | MAL + NAD => PYR + NADH + CO2 | cytosol | - | mez [Rv2332] | -
R141 | HYDROXYAKG <=> GLX + PYR | cytosol | - | htrA [Rv1223] | -
R211 | 2 PYR + 0.001 THI => ACLAC + CO2 | cytosol | - | ilvN [Rv3002c] and ilvB1 [Rv3003c] | -
R212 | ACLAC + NADPH => DHMVA + NADP | cytosol | - | ilvC [Rv3001c] | -
R213 | DHMVA => OMVAL | cytosol | - | ilvD [Rv0189c] | -
R168 | LIPO + OMVAL => IBUTLIPO + CO2 | cytosol | - | bkdA [Rv2497c] and bkdB [Rv2496c] | -
R169 | IBUTLIPO + COA <=> DLIPO + IBUTCOA | cytosol | - | bkdC [Rv2495c] | -
R54 | NAD + DLIPO <=> LIPO + NADH | cytosol | - | lpdC [Rv0462] | -
R150 | LIPO + OXOMETHYLPENTANOATE => 2MBUTLIPO + CO2 | cytosol | - | bkdA [Rv2497c] and bkdB [Rv2496c] | -
R151 | 2MBUTLIPO + COA <=> 2MBUTCOA + DLIPO | cytosol | - | bkdC [Rv2495c] | -
R152 | MK + 2MBUTCOA => MKH2 + 2MBECOA | cytosol | - | fadE23 [Rv3140] | -
R153 | 2MBECOA => HMBUTCOA | cytosol | - | echA8 [Rv1070c] or echA6 [Rv0905] or echA14 [Rv2486] or echA12 [Rv1472] | -
R154 | HMBUTCOA + NAD => MAACCOA + NADH | cytosol | - | echA21 [Rv3774] or Rv1144 | -
R155 | COA + MAACCOA <=> PROPIONYLCOA + ACCOA | cytosol | - | fadA3 [Rv1074c] | -
R220 | OMVAL + ACCOA => IPPMAL + COA | cytosol | - | leuA [Rv3710] | -
R221 | IPPMAL <=> CBHCAP | cytosol | - | leuC [Rv2988c] and leuD [Rv2987c] | -
R222 | CBHCAP + NAD => OICAP + NADH | cytosol | - | leuB [Rv2995c] | -
R223 | OICAP => MOP + CO2 | cytosol | - | unknown gene | -
R160 | MOP + LIPO => 3MBUTLIPO + CO2 | cytosol | - | bkdB [Rv2496c] and bkdA [Rv2497c] | -
R161 | 3MBUTLIPO + COA <=> 3MBUTCOA + DLIPO | cytosol | - | bkdC [Rv2495c] | -
R162 | MK + 3MBUTCOA => MKH2 + 3MBECOA | cytosol | - | fadE23 [Rv3140] | -
R163 | 3MBECOA + BIOTIN-CO2 => MGLUTCOA + 0.999 BIOT | cytosol | - | accD3 [Rv0904c] or accD1 [Rv2502c] or accD2 [Rv0974c] or accD3 [Rv0904c] or accD4 [Rv3799c] or accD5 [Rv3280] or accD6 [Rv2247] | -
R164 | MGLUTCOA => HMGLUTCOA | cytosol | - | unknown gene | -
R165 | HMGLUTCOA => ACCOA + ACTAC | cytosol | - | unknown gene | -
R250 | SER + ACCOA <=> ASER + COA | cytosol | - | cysE [Rv2335] | -
R251 | H2S + ASER => CYS + AC | cytosol | - | cysK1 [Rv2334] or cysM [Rv1336] | -
R67 | AC + COA + ATP => ACCOA + AMP + PPi | cytosol | - | acs [Rv3667] | -
R252 | ACCOA + HSER <=> OAHSER + COA | cytosol | - | metA [Rv3341] | -
R253 | OAHSER + CYS => AC + LLCT | cytosol | - | metB [Rv1079] | -
R75 | AC + ATP => ACETYLP + ADP | cytosol | - | ackA [Rv0409] | -
R77 | ACETYLP => AC + PI | cytosol | - | acyP [Rv2922A] | -
R241 | LLCT => HCYS + PYR + NH3 | cytosol | - | MT3443 | -
R242 | SAM + HCYS => SAH + MET | cytosol | - | mmuM [Rv2458] | -
R244 | MET + THF + 0.002 COB-I => MTHF + HCYS + 0.001 COB-II | cytosol | - | metH [Rv2124c] | -
R458 | COB-II + NADH <=> COB-I + NAD | cytosol | - | unknown gene | -
R243 | MTHF + HCYS + 0.002 COB-I => MET + THF + 0.001 COB-II | cytosol | - | metH [Rv2124c] | -
R459 | COB-III + NADH <=> COB-II + NAD | cytosol | - | unknown gene | -
R245 | MTHF + HCYS <=> MET + THF | cytosol | - | metE [Rv1133c] | -
R259 | MET + ATP => SAM + PPi + PI | cytosol | - | metK [Rv1392] | -
R302 | dUMP + FADH2 + METTHF <=> DTMP + THF + FAD | cytosol | - | thyX [Rv2754c] | -
R303 | dUMP + METTHF <=> DTMP + DHF | cytosol | - | thyA [Rv2764c] | -
R408 | DHF + NADPH => THF + NADP | cytosol | - | dfrA [Rv2763c] | -
R409 | GLU + THF + ATP => THFG + ADP + PI | cytosol | - | folC [Rv2447c] | -
R410 | THFG => THF + GLU | cytosol | - | unknown gene | -
R407 | DHPT + GLU + ATP => DHF + ADP + PI | cytosol | - | folC [Rv2447c] | -
R428 | ATP + GLU => TRNA-GLU + AMP + PPi | cytosol | - | gltS [Rv2992c] | -
R429 | TRNA-GLU + NADPH => GLU1SEMIALD + NADP | cytosol | - | hemA [Rv0509] | -
R430 | GLU1SEMIALD => 5-Aminolevulinate | cytosol | - | hemL [Rv0524] | -
R431 | 2 5-Aminolevulinate => PORPHOBILILOGIN | cytosol | - | hemB [Rv0512] | -
R432 | 4 PORPHOBILILOGIN => Hydroxymethylbilane + 4 NH3 | cytosol | - | hemC [Rv0510] | -
R433 | Hydroxymethylbilane => UroporphyrinogenIII | cytosol | - | hemD [Rv0511] | -
R434 | UroporphyrinogenIII => COPROPORPHYRINOGEN-III + 4 CO2 | cytosol | - | hemE [Rv2678c] | -
R435 | COPROPORPHYRINOGEN-III + 2 O2 => ProtoporphyrinogenIX + 2 H2O2 + 2 CO2 | cytosol | - | unknown gene | -
R437 | ProtoporphyrinogenIX + 1.5 O2 => PROTOPORPHYRIN-IX | cytosol | - | Rv2677 or hemK [Rv1300] | -
R438 | PROTOPORPHYRIN-IX + FE2 => PROTOHEME-FE2 | cytosol | - | hemZ [Rv1485] | -
R439 | PROTOHEME-FE2 + FPP => HEME-FE2 + PPi | cytosol | - | unknown gene | -
R125 | MKH2 + 2 HEME-FE3 <=> MK + 2 HEME-FE2 | cytosol | - | (qcrC [Rv2194] and qcrA [Rv2195] and qcrB [Rv2196] and qcrB [Rv2196] and Rv1451 and Rv1456c and fixA [Rv3029c] and fixB [Rv3028c] and ctaC [Rv2200c] and ctaD [Rv3043c] and ctaE [Rv2193] and ctaD [Rv3043c] and cydA [Rv1623c] and cydB [Rv1622c]) or (cydA [Rv1623c] and cydB [Rv1622c]) | -
R126 | 2 HEME-FE2 + 0.5 O2 => 2 HEME-FE3 + 6 H | cytosol | - | (qcrC [Rv2194] and qcrA [Rv2195] and qcrB [Rv2196] and qcrB [Rv2196] and Rv1451 and Rv1456c and fixA [Rv3029c] and fixB [Rv3028c] and ctaC [Rv2200c] and ctaD [Rv3043c] and ctaE [Rv2193] and ctaD [Rv3043c]) and (cydA [Rv1623c] and cydB [Rv1622c]) | -
SM_MOL | 0.188 NAD + 0.168 NADP + 0.163 COA + 0.012 ACP + 0.012 LIPO + 0.012 MBT-HOLO + 0.146 MK + 0.274 FMN + 0.159 FAD + 0.163 MAS + 0.01 HEME-FE2 + 0.01 HEME-FE3 + 0.001 FE2 + 0.001 FE3 + 0.001 FERO + 0.001 FERI + 0.01 SPRMD + 0.01 MTR1P => SMALLMOLECULES | cytosol | - | unknown gene | -
R127 | 2 HEME-FE2 + 0.5 O2 => 2 HEME-FE3 + 2 H | cytosol | - | cydA [Rv1623c] and cydB [Rv1622c] | -
R119 | MK + NADH => MKH2 + NAD + 4 H | cytosol | - | nuoA [Rv3145] and nuoB [Rv3146] and nuoC [Rv3147] and nuoD [Rv3148] and nuoE [Rv3149] and nuoF [Rv3150] and nuoG [Rv3151] and nuoH [Rv3152] and nuoI [Rv3153] and nuoJ [Rv3154] and nuoK [Rv3155] and nuoL [Rv3156] and nuoM [Rv3157] and nuoN [Rv3158] | -
R120 | MK + NADH => MKH2 + NAD | cytosol | - | ndh [Rv1854c] or ndhA [Rv0392c] | -
R121 | MK + NADPH => MKH2 + NADP | cytosol | - | lpdA [Rv3303c] | -
R170 | MK + IBUTCOA => MKH2 + MACRCOA | cytosol | - | fadE23 [Rv3140] | -
R171 | MACRCOA => HIBUTCOA | cytosol | - | echA8 [Rv1070c] or echA6 [Rv0905] or echA14 [Rv2486] or echA12 [Rv1472] | -
R172 | HIBUTCOA => HIBUT + COA | cytosol | - | unknown gene | -
R173 | HIBUT + NAD => METHYMALONATE + NADH | cytosol | - | Rv1144 or mmsB [Rv0751c] | -
R174 | METHYMALONATE + NAD + COA => PROPIONYLCOA + NADH + CO2 | cytosol | - | mmsA [Rv0753c] | -
R533 | PROPIONYLCOA + ACP => PROPIONYLACP + COA | cytosol | - | (fabD [Rv2243] or fabD2 [Rv0649]) and acpM [Rv2244] | -
R534 | 6 MALACP + 12 NADPH + PROPIONYLACP => 12 NADP + 6 ACP + PENTADECANOYL-ACP + 6 CO2 | cytosol | - | fas [Rv2524c] | -
R496 | ACCOA + ACP <=> COA + ACACP | cytosol | - | (fabD [Rv2243] or fabD2 [Rv0649]) and acpM [Rv2244] | -
R497 | 2 MALACP + 4 NADPH + ACACP => 4 NADP + HEXANOYL-ACP + 2 ACP + 2 CO2 | cytosol | - | fas [Rv2524c] | -
R509 | HEXANOYL-ACP + COA <=> Hexanoyl-CoA + ACP | cytosol | - | (fabD [Rv2243] or fabD2 [Rv0649]) and acpM [Rv2244] | -
R510 | TETRADECANOYL-ACP + COA <=> Myristoyl-CoA + ACP | cytosol | - | (fabD [Rv2243] or fabD2 [Rv0649]) and acpM [Rv2244] | -
R511 | HEXADECANOYL-ACP + COA <=> HEXADECANOYL-COA + ACP | cytosol | - | (fabD [Rv2243] or fabD2 [Rv0649]) and acpM [Rv2244] | -
R513 | OCTADECANOYL-ACP + COA <=> OCTADECANOYL-COA + ACP | cytosol | - | (fabD [Rv2243] or fabD2 [Rv0649]) and acpM [Rv2244] | -
R515 | EICOSANOYL-ACP + COA <=> EICOSANOYL-COA + ACP | cytosol | - | (fabD [Rv2243] or fabD2 [Rv0649]) and acpM [Rv2244] | -
R516 | DOCOSANOYL-ACP + COA <=> DOCOSANOYL-COA + ACP | cytosol | - | (fabD [Rv2243] or fabD2 [Rv0649]) and acpM [Rv2244] | -
R517 | TETRACOSANOYL-ACP + COA <=> TETRACOSANOYL-COA + ACP | cytosol | - | (fabD [Rv2243] or fabD2 [Rv0649]) and acpM [Rv2244] | -
R518 | HEXACOSANOYL-ACP + COA <=> HEXACOSANOYL-COA + ACP | cytosol | - | (fabD [Rv2243] or fabD2 [Rv0649]) and acpM [Rv2244] | -
R519 | OCTACOSANOYL-ACP + COA <=> OCTACOSANOYL-COA + ACP | cytosol | - | (fabD [Rv2243] or fabD2 [Rv0649]) and acpM [Rv2244] | -
R520 | NONADECANOYL-ACP + COA <=> NONADECANOYL-COA + ACP | cytosol | - | (fabD [Rv2243] or fabD2 [Rv0649]) and acpM [Rv2244] | -
R521 | HEPTADECANOYL-ACP + COA <=> HEPTADECANOYL-COA + ACP | cytosol | - | (fabD [Rv2243] or fabD2 [Rv0649]) and acpM [Rv2244] | -
R522 | PENTADECANOYL-ACP + COA <=> PENTADECANOYL-COA + ACP | cytosol | - | (fabD [Rv2243] or fabD2 [Rv0649]) and acpM [Rv2244] | -
R599 | HEXADECANOYL-ACP + AC1PIM1 <=> ACP + AC2PIM1 | cytosol | - | Rv2611c | -
R600 | HEXADECANOYL-ACP + AC2PIM1 <=> ACP + AC3PIM1 | cytosol | - | Rv2611c | -
R601 | HEXADECANOYL-ACP + AC3PIM1 <=> ACP + AC4PIM1 | cytosol | - | Rv2611c | -
R603 | HEXADECANOYL-ACP + AC1PIM2 <=> ACP + AC2PIM2 | cytosol | - | Rv2611c | -
R604 | HEXADECANOYL-ACP + AC2PIM2 <=> ACP + AC3PIM2 | cytosol | - | Rv2611c | -
R605 | HEXADECANOYL-ACP + AC3PIM2 <=> ACP + AC4PIM2 | cytosol | - | Rv2611c | -
R607 | HEXADECANOYL-ACP + AC1PIM3 <=> ACP + AC2PIM3 | cytosol | - | Rv2611c | -
R608 | HEXADECANOYL-ACP + AC2PIM3 <=> ACP + AC3PIM3 | cytosol | - | Rv2611c | -
R609 | HEXADECANOYL-ACP + AC3PIM3 <=> ACP + AC4PIM3 | cytosol | - | Rv2611c | -
R612 | HEXADECANOYL-ACP + AC3PIM5 <=> ACP + AC4PIM5 | cytosol | - | Rv2611c | -
R613 | PPM + AC4PIM5 => DPP + AC4PIM6 | cytosol | - | Rv1500 | -
R614 | PPM + AC4PIM6 => DPP + AC4PIM7 | cytosol | - | unknown gene | -
PIMS | 0.082 AC2PIM1 + 0.082 AC2PIM2 + 0.082 AC3PIM5 + 0.082 AC4PIM6 + 0.082 AC4PIM7 => PIMS | cytosol | - | unknown gene | -
R14 | GDPMAN + DPP => GDP + PPM | cytosol | - | ppm1 [Rv2051c] | -
R610 | PPM + AC3PIM3 => DPP + AC3PIM4 | cytosol | - | unknown gene | -
R611 | PPM + AC3PIM4 => DPP + AC3PIM5 | cytosol | - | unknown gene | -
R695 | PRPP + DPP => PPi + DPPPR | cytosol | - | ubiA [Rv3806c] | -
R696 | DPPPR => PI + DPPR | cytosol | - | unknown gene | -
R697 | DPPR => ARAFDPP | cytosol | - | dprE1 [Rv3790] and dprE2 [Rv3791] | -
R705 | GALACTANDPP + ARAFDPP <=> ARA[1]GALACTANDPP + DPP | cytosol | - | aftA [Rv3792] | -
R706 | ARA[1]GALACTANDPP + 70 ARAFDPP <=> ARABINOGALACTANDPP + 70 DPP | cytosol | - | embA [Rv3794] or embB [Rv3795] | -
R731 | 30 PEPTIDOGLYCAN + ARABINOGALACTANDPP => ARABINOGALACTAN_PEPTIDOGLYCAN + DPP | cytosol | - | unknown gene | -
MAPC | 0.008 ARABINOGALACTAN_PEPTIDOGLYCAN + 0.238 TREHALOSEMONOMYCOLATE => MAPC + 0.238 TRE | cytosol | - | fbpA [Rv3804c] and fbpB [Rv1886c] and fbpC [Rv0129c] | -
R30 | MLT <=> TRE | cytosol | - | unknown gene | -
R668 | TRE + PAPS => TRE-S + PAP | cytosol | - | Rv3529c or Rv1373 or Rv2267c | -
R113 | PAP => AMP + PI | cytosol | - | unknown gene | -
R669 | TRE-S + 0.333 HEXADECANOYL-COA + 0.333 OCTADECANOYL-COA + 0.333 EICOSANOYL-COA => ACYL-TRE-S-COA | cytosol | - | unknown gene | -
R670 | ACYL-TRE-S-COA + HYDROXYPHTHIOCERANOYL-COA => SL1278-CYTO + 2 COA | cytosol | - | unknown gene | -
R671 | SL1278-CYTO => SL1278-WALL | cytosol | - | mmpL8 [Rv3823c] | -
SL-1 | 0.325 SL1278-WALL + 0.325 HYDROXYPHTHIOCERANOYL-COA + 0.325 PTHIOCERANOYL-COA => SL-1 + 0.65 COA | cytosol | - | unknown gene | -
R700 | DPP + UDPNAG => NAGDPP + UMP | cytosol | - | unknown gene | -
R701 | NAGDPP + DTDPRHAM => RHAMNAGDPP + DTDP | cytosol | - | wbbL1 [Rv3265c] or wbbL2 [Rv1525] | -
R304 | DTMP + ATP <=> DTDP + ADP | cytosol | - | tmk [Rv3247c] | -
R305 | DTDP + ATP <=> DTTP + ADP | cytosol | - | ndkA [Rv2445c] | -
R707 | G1P + DTTP => DTDPGLC + PPi | cytosol | - | rmlA [Rv0334] | -
R708 | DTDPGLC <=> DTDP4DH6DGLC | cytosol | - | rmlB [Rv3464] or galE1 [Rv3634c] or Rv3468 or Rv3784 | -
R709 | DTDP4DH6DGLC => DTDP4DH6DMAN | cytosol | - | rmlC [Rv3465] | -
R710 | DTDP4DH6DMAN + NADPH => DTDPRHAM + NADP | cytosol | - | whiB2 [Rv3260c] | -
R661 | PHDIM + DTDPRHAM => PHDIMRHAM1 + DTDP | cytosol | - | Rv2962c | -
PGL | 0.259 MYCOSIDE_B + 0.259 GDPFUC + 0.259 DTDP + 0.778 SAM => PGL-TB + 0.778 SAH | cytosol | - | Rv2957 | -
R662 | PHDIMRHAM1 + DTDPRHAM => PHDIMRHAM2 + DTDP | cytosol | - | Rv2958c | -
R663 | PHDIMRHAM2 + SAM => MYCOSIDE_B + SAH | cytosol | - | Rv2959c | -
DNA | 0.557 DTTP + 1.061 dGTP + 1.061 dCTP + 4.44 ATP + 0.557 dATP => DNA + 4.44 ADP + 4.44 PI + 3.24 PPi | cytosol | - | unknown gene | -
R702 | RHAMNAGDPP + 30 UDPGALF <=> GALACTANDPP + 30 UDP | cytosol | - | glfT2 [Rv3808c] | -
R293 | UMP + ATP <=> UDP + ADP | cytosol | - | cmk [Rv1712] | -
R311 | UMP + PPi => URA + PRPP | cytosol | - | upp [Rv3309c] | -
R278 | AN + PRPP => NPRAN + PPi | cytosol | - | trpD [Rv2192c] | -
R279 | NPRAN => CPAD5P | cytosol | - | hisA [Rv1603] | -
R280 | CPAD5P => IGP + CO2 | cytosol | - | trpC [Rv1611] | -
R281 | SER + IGP => TRP + G3P | cytosol | - | trpA [Rv1613] and trpB [Rv1612] | -
R96 | G3P + F6P + 0.001 THI => X5P + E4P | cytosol | - | tkt [Rv1449c] | -
R95 | X5P + E4P + 0.001 THI => G3P + F6P | cytosol | - | tkt [Rv1449c] | -
R11 | MAN6P <=> F6P | cytosol | - | manA [Rv3255c] | -
R39 | bDG6P <=> F6P | cytosol | - | pgi [Rv0946c] | -
R40 | G6P <=> F6P | cytosol | - | pgi [Rv0946c] | -
R41 | F6P + ATP => FDP + ADP | cytosol | - | pfkA [Rv3010c] or pfkB [Rv2029c] | -
R43 | FDP => F6P + PI | cytosol | - | glpX [Rv1099c] | -
R42 | F6P + ATP => FDP + ADP | cytosol | - | pfkB [Rv2029c] | -
R97 | G3P + S7P <=> E4P + F6P | cytosol | - | tal [Rv1448c] | -
R270 | PEP + E4P => 3DDAH7P + PI | cytosol | - | aroG [Rv2178c] | -
R271 | 3DDAH7P => DQT + PI | cytosol | - | aroB [Rv2538c] | -
R272 | DQT => DHSK | cytosol | - | aroD [Rv2537c] | -
R273 | NADPH + DHSK => SME + NADP | cytosol | - | aroE [Rv2552c] | -
R274 | SME + ATP => SME3P + ADP | cytosol | - | aroK [Rv2539c] | -
R275 | PEP + SME3P => 3PSME + PI | cytosol | - | aroA [Rv3227] | -
R276 | 3PSME => CHOR + PI | cytosol | - | aroF [Rv2540c] | -
R277 | CHOR + GLN => AN + GLU + PYR | cytosol | - | trpE [Rv1609] | -
R479 | F420-0 + 5 ATP + 5 GLU => F420 | cytosol | - | fbiA [Rv3261] and Rv3263 | -
R87 | G6P + NADP + 0.001 F420 => D6PGL + NADPH | cytosol | - | zwf2 [Rv1447c] or zwf1 [Rv1121] | -
R88 | D6PGL => D6PGC | cytosol | - | devB [Rv1445c] | -
R89 | D6PGC + NADP => RL5P + NADPH + CO2 | cytosol | - | gnd2 [Rv1122] or gnd1 [Rv1844c] | -
R90 | RL5P <=> X5P | cytosol | - | rpe [Rv1408] | -
R385 | RL5P => DB4P + FOR | cytosol | - | ribA1 [Rv1940] | -
R386 | DB4P + A6RP => D8RL + PI | cytosol | - | ribH [Rv1416] | -
R387 | 2 D8RL => RIBFLAV + A6RP | cytosol | - | ribC [Rv1412] | -
R477 | A6RP + 4HPP => FO + NH3 | cytosol | - | fbiC [Rv1173] | -
R478 | FO + LPPG => F420-0 + GMP | cytosol | - | fbiA [Rv3261] and fbiB [Rv3262] | -
R328 | GMP + dATP <=> GDP + dADP | cytosol | - | gmk [Rv1389] | -
R354 | dADP + ATP <=> ADP + dATP | cytosol | - | ndkA [Rv2445c] | -
R357 | GMP + ATP <=> GDP + ADP | cytosol | - | gmk [Rv1389] | -
R388 | RIBFLAV + ATP => ADP + FMN | cytosol | - | ribF [Rv2786c] | -
R389 | ATP + FMN => FAD + PPi | cytosol | - | ribF [Rv2786c] | -
R32 | FOR + NAD => NADH + CO2 | cytosol | - | fdhF [Rv2900c] | -
R712 | GLN + F6P <=> GLU + GA6P | cytosol | - | glmS [Rv3436c] | -
R714 | GA6P <=> F6P + NH3 | cytosol | - | unknown gene | -
R715 | GA1P <=> GA6P | cytosol | - | pgmA [Rv3068c] | -
R713 | GLU => DGLU | cytosol | - | murI [Rv1338] | -
R724 | UDP[NAM:NGM]ALA + ATP + DGLU => UDP[NAM:NGM]ALAGLU + ADP + PI | cytosol | - | murD [Rv2155c] | -
R725 | UDP[NAM:NGM]ALAGLU + ATP + MDAPIM => UDP[NAM:NGM]AGMDAPIM + ADP + PI | cytosol | - | murE [Rv2158c] | -
R726 | UDP[NAM:NGM]AGMDAPIM + ALAALA + ATP => UDP[NAM:NGM]AGMDAPIMAA + ADP + PI | cytosol | - | murF [Rv2157c] | -
R727 | UDP[NAM:NGM]AGMDAPIMAA + DPP <=> LIPID1 + UMP | cytosol | - | murX [Rv2156c] | -
R728 | LIPID1 + UDPNAG => LIPID2 + UDP | cytosol | - | murG [Rv2153c] | -
R729 | LIPID2 + NH3 + ATP => LIPID2-AMIDATED + ADP + PI | cytosol | - | unknown gene | -
R730 | LIPID2-AMIDATED => PEPTIDOGLYCAN + DPP | cytosol | - | unknown gene | -
P-L-GLX | 3.4 GLU + 3.4 GLN => P-L-GLX | cytosol | - | glnA1 [Rv2220] | -
R216 | PYR + OBUT => ABUT + CO2 | cytosol | - | ilvX [Rv3509c] or ilvG [Rv1820] or ilvB1 [Rv3003c] or (ilvB2 [Rv3470c] and ilvN [Rv3002c]) | -
R217 | ABUT + NADPH => DIHYDROXYMETHYLPENTANOATE + NADP | cytosol | - | ilvC [Rv3001c] | -
R218 | DIHYDROXYMETHYLPENTANOATE => OXOMETHYLPENTANOATE | cytosol | - | ilvD [Rv0189c] | -
R232 | PYR + ASPSA => DIHYDRODIPICOLINATE | cytosol | - | dapA [Rv2753c] | -
R233 | 2 DIHYDRODIPICOLINATE + NADPH + NADH => 2 TETRAHYDRODIPICOLINATE + NADP + NAD | cytosol | - | dapB [Rv2773c] | -
R234 | TETRAHYDRODIPICOLINATE + SUCCOA => SAOPIM + COA | cytosol | - | dapD [Rv1201c] | -
R246 | PYR + NADH + NH3 <=> ALA + NAD | cytosol | - | ald [Rv2780] | -
R420 | PIMELOYL-COA + ALA => 8-AMINO7-OXONONANOATE + COA + CO2 | cytosol | - | bioF1 [Rv1569] and bioF2 [Rv0032] | -
R421 | 8-AMINO7-OXONONANOATE + SAM => 7-8-DIAMINONONANOATE + SAM-2-OXOBUTANOATE | cytosol | - | bioA [Rv1568] | -
R423 | 7-8-DIAMINONONANOATE + ATP + CO2 => Dethiobiotin + ADP | cytosol | - | bioD [Rv1570] | -
R424 | Dethiobiotin + H2S + SAM => BIOT + DA | cytosol | - | bioB [Rv1589] | -
R338 | DA + PI <=> AD + DR1P | cytosol | - | deoD [Rv3307] | -
R333 | AD + PRPP => AMP + PPi | cytosol | - | apt [Rv2584c] | -
R340 | AD + R1P <=> ADN + PI | cytosol | - | deoD [Rv3307] | -
R344 | ADN => INS + NH3 | cytosol | - | add [Rv3313c] | -
R339 | HYXN + R1P <=> INS + PI | cytosol | - | deoD [Rv3307] | -
R351b | ADN + ATP <=> AMP + ADP | cytosol | - | adoK [Rv2202c] | -
R337 | DIN + PI <=> HYXN + DR1P | cytosol | - | deoD [Rv3307] | -
R338b | DR1P <=> R5P | cytosol | - | pgmA [Rv3068c] | -
R335 | HYXN + PRPP => IMP + PPi | cytosol | - | hpt [Rv3624c] | -
R355 | IMP + NAD => XMP + NADH | cytosol | - | guaB2 [Rv3411c] and guaB3 [Rv3410c] and guaB1 [Rv1843c] | -
R356 | XMP + GLN + ATP => GLU + GMP + AMP + PPi | cytosol | - | guaA [Rv3396c] | -
R345 | DA => DIN + NH3 | cytosol | - | add [Rv3313c] | -
R422 | SAM-2-OXOBUTANOATE => SAM | cytosol | - | unknown gene | -
R698 | ALA <=> DALA | cytosol | - | alr [Rv3423c] | -
R699 | 2 DALA + ATP => ALAALA + PI + ADP | cytosol | - | ddlA [Rv2981c] | -
R723 | 0.7 UDPNGM + 0.3 UDPNAM + ATP + ALA <=> UDP[NAM:NGM]ALA + ADP + PI | cytosol | - | murC [Rv2152c] | -
R678 | G3P + PYR => DX5P + CO2 | cytosol | - | dxs2 [Rv3379c] or dxs1 [Rv2682c] | -
R470 | DX5P + TS-COSH-TYR => HEMT + TS-PROTEIN | cytosol | - | thiG [Rv0417] | -
R471 | HEMT + ATP => MPET + ADP | cytosol | - | unknown gene | -
R466 | TS-PROTEIN => TS-COSH-TYR | cytosol | - | unknown gene | -
R679 | DX5P + NADPH => MDE4P + NADP | cytosol | - | dxr [Rv2870c] | -
R680 | MDE4P + CTP => CDPMDE + PPi | cytosol | - | ispD [Rv3582c] | -
R681 | CDPMDE + ATP => 2PCDPMDE + ADP | cytosol | - | ispE [Rv1011] | -
R682 | 2PCDPMDE => MDECPP + CMP | cytosol | - | ispF [Rv3581c] | -
R683 | MDECPP + NADH => HMB4PP + NAD | cytosol | - | gcpE [Rv2868c] | -
R684 | HMB4PP + NADH => IPP + NAD | cytosol | - | Rv3382c or lytB2 [Rv1110] | -
R685 | IPP <=> DMPP | cytosol | - | idi [Rv1745c] | -
R686 | IPP + DMPP => GPP + PPi | cytosol | - | idsA1 [Rv3398c] or idsB [Rv3383c] or idsA2 [Rv2173] | -
R687 | IPP + GPP => FPP + PPi | cytosol | - | Rv1086 | -
R688 | IPP + FPP => GGPP + PPi | cytosol | - | idsA1 [Rv3398c] | -
R689 | IPP + GGPP => PPPP + PPi | cytosol | - | idsA1 [Rv3398c] | -
R690 | IPP + PPPP => HPPP + PPi | cytosol | - | unknown gene | -
R691 | IPP + HPPP => HEPPP + PPi | cytosol | - | grcC1 [Rv0562] | -
R692 | IPP + HEPPP => OPP + PPi | cytosol | - | unknown gene | -
R693 | IPP + OPP => NPP + PPi | cytosol | - | unknown gene | -
R417 | NPP + DHN => DMK + PPi + CO2 | cytosol | - | menA [Rv0534c] | -
R418 | SAM + DMK => MKH2 + SAH | cytosol | - | unknown gene | -
R694 | FPP + 7 IPP => DPP | cytosol | - | Rv2361c | -
R282 | CHOR <=> PHEN | cytosol | - | Rv1885c or Rv0948c | -
R283 | PHEN => PHPYR + CO2 | cytosol | - | pheA [Rv3838c] | -
R285 | PHEN + NAD => 4HPP + NADH + CO2 | cytosol | - | tyrA [Rv3754] | -
R403 | CHOR + GLN => GLU + ADCHOR | cytosol | - | trpG [Rv0013] | -
R404 | ADCHOR => PABA + PYR | cytosol | - | Rv0812 | -
R405 | PABA + AHHMD => DHPT + PPi | cytosol | - | folP1 [Rv3608c] or folP2 [Rv1207] | -
R406 | AHHMP + PABA => DHPT | cytosol | - | folP1 [Rv3608c] or folP2 [Rv1207] | -
R412 | CHOR <=> ICHOR | cytosol | - | entC [Rv3215] or mbtI [Rv2386c] | -
R485 | ICHOR => SAL + PYR | cytosol | - | unknown gene | -
R487 | MBT-HOLO + SAL + ATP => MBTA-SAL + AMP + PPi | cytosol | - | mbtA [Rv2384] | -
R492 | MBTA-SAL + MBTB-SER + MBTE-LYS + MBTF-LYS + MBTCD-HBA => MBT + 5 MBT-HOLO | cytosol | - | unknown gene | -
R488 | MBT-HOLO + SER + ATP => MBTB-SER + AMP + PPi | cytosol | - | mbtB [Rv2383c] | -
R489 | MBT-HOLO + LYS + ATP => MBTE-LYS + AMP + PPi | cytosol | - | mbtE [Rv2380c] | -
R490 | MBT-HOLO + LYS + ATP => MBTF-LYS + AMP + PPi | cytosol | - | mbtE [Rv2380c] | -
R491 | MBT-HOLO + ACCOA + MALCOA => MBTCD-HBA + 2 COA | cytosol | - | mbtC [Rv2382c] and mbtD [Rv2381c] | -
R493 | MBT + 2 ACCOA + 2 NADPH => MBTSEC + 2 COA + 2 NADP | cytosol | - | unknown gene | -
R494 | MBT + 9 ACCOA + 18 NADPH => MBTWALL + 9 COA + 18 NADP | cytosol | - | unknown gene | -
R650 | CHOR => HBA + PYR | cytosol | - | Rv2949c | -
R655 | HBA + 8 MALCOA + 16 NADPH + ATP => PHPAA-COA + 7 COA + 9 CO2 + AMP + PPi | cytosol | - | pks15 [Rv2947c] and pks1 [Rv2946c] | -
R656 | PHPAA-COA + 3 MALCOA + 2 SMMALONYLCOA => PHENOLPHTHIODIOLONE-A + 5 CO2 + 5 COA | cytosol | - | ppsA [Rv2931] and ppsB [Rv2932] and ppsC [Rv2933] and ppsD [Rv2934] and ppsE [Rv2935] and fadD26 [Rv2930] and fadD28 [Rv2941] and pks7 [Rv1661] | -
R657 | PHENOLPHTHIODIOLONE-A + NADPH => PPTT + NADP | cytosol | - | Rv2951c | -
R658 | PPTT + SAM => PPTC + SAH | cytosol | - | Rv2952 | -
R659 | PPTC + 2 MYCOCEROSOYL-MAS => PHDIM-CYTO + 2 MAS | cytosol | - | papA5 [Rv2939] | -
R644 | 0.25 EICOSANOYL-ACP + 0.25 DOCOSANOYL-ACP + 0.25 TETRACOSANOYL-ACP + 0.25 OCTACOSANOYL-ACP + MAS => ACYL-MAS + ACP | cytosol | - | fadD28 [Rv2941] | -
R618 | MALCOA + ACP => MALACP + COA | cytosol | - | (fabD [Rv2243] or fabD2 [Rv0649]) and acpM [Rv2244] | -
R497b | 4 MALACP + 8 NADPH + ACACP => 8 NADP + OCTANOYL-ACP + 4 ACP + 4 CO2 | cytosol | - | fas [Rv2524c] | -